Selaginella_moellendorffii_SEED_model (dengxiao01/model_contorl): genome-scale metabolic model of Selaginella moellendorffii
File Smoellendorffii-v1.0.sbml in the GitHub repository dengxiao01/model_contorl.

The model has 1121 reactions, 1179 metabolites and 782 genes. Metabolites by compartment: stroma_0 349, cytosol_0 331, mitochondria_0 185, peroxisome_0 118, endoplasmic_Reticulum_0 62, nucleus_0 54, extracellular_0 30, vacuole_0 24, Golgi_0 13, cell_Wall_0 12, mitochondria_IMMem_0 1.
The model file names no subsystems; reactions are grouped by the subsystem or pathway that their identifiers have in BiGG, VMH, KEGG or MetaCyc, so a group may be only a fragment of its pathway.

Subsystems (reactions, genes):
- Transport: 248, 48
- Reactions with no subsystem: 59, 38
- Pyrimidine metabolism: 59, 30
- Purine metabolism: 46, 34
- Glycolysis / Gluconeogenesis: 45, 85
- Phenylpropanoid biosynthesis: 32, 27
- Cysteine and methionine metabolism: 25, 31
- Arginine and proline metabolism: 25, 17
- Fatty acid biosynthesis: 25, 21
- Glycine, serine and threonine metabolism: 24, 22
- Terpenoid backbone biosynthesis: 24, 22
- Nicotinate and nicotinamide metabolism: 22, 19
- Alanine, aspartate and glutamate metabolism: 21, 25
- Ubiquinone and other terpenoid-quinone biosynthesis: 21, 18
- Phenylalanine, tyrosine and tryptophan biosynthesis: 18, 22
- Exchange and demand reactions: 18, 0
- Pentose phosphate pathway: 17, 20
- Citrate cycle (TCA cycle): 16, 18
- Glyoxylate and dicarboxylate metabolism: 15, 14
- Riboflavin metabolism: 15, 13
- Vitamin B6 metabolism: 14, 3
- One carbon pool by folate: 14, 12
- Folate biosynthesis: 14, 9
- superpathway of fatty acid biosynthesis II (plant): 12, 12
- Thiamine metabolism: 11, 11
- Starch and sucrose metabolism: 10, 22
- Histidine metabolism: 10, 14
- Pantothenate and CoA biosynthesis: 9, 11
- long-chain fatty acid activation: 9, 5
- Valine, leucine and isoleucine degradation: 9, 1
- Valine, leucine and isoleucine biosynthesis: 8, 11
- Carbon fixation in photosynthetic organisms: 7, 9
- Glutathione metabolism: 7, 3
- Phenylalanine metabolism: 7, 7
- Pyruvate metabolism: 6, 5
- suberin monomers biosynthesis: 6, 6
- C4 photosynthetic carbon assimilation cycle, NADP-ME type: 6, 0
- Cutin, suberine and wax biosynthesis: 6, 0
- fatty acid elongation -- saturated: 6, 2
- (aminomethyl)phosphonate degradation: 5, 6
- Lysine biosynthesis: 5, 6
- oleate biosynthesis I (plants): 5, 20
- oxygenic photosynthesis: 5, 30
- superpathway of acetyl-CoA biosynthesis: 5, 5
- Pentose and glucuronate interconversions: 4, 5
- Sulfur metabolism: 4, 2
- Flavonoid biosynthesis: 4, 52
- C4 photosynthetic carbon assimilation cycle, NAD-ME type: 4, 0
- 2-oxoisovalerate decarboxylation to isobutanoyl-CoA: 4, 4
- ubiquinol-9 biosynthesis (prokaryotic): 4, 2
- superpathway of branched chain amino acid biosynthesis: 4, 3
- NAD/NADH phosphorylation and dephosphorylation: 3, 3
- Nitrogen metabolism: 3, 2
- Cyanoamino acid metabolism: 3, 1
- Biotin metabolism: 3, 2
- ophiobolin F biosynthesis: 3, 2
- octane oxidation: 3, 5
- fatty acid salvage: 3, 5
- heterolactic fermentation: 3, 2
- phytyl diphosphate biosynthesis: 3, 1
- cis-vaccenate biosynthesis: 3, 11
- 2-oxoglutarate decarboxylation to succinyl-CoA: 3, 4
- L-methionine biosynthesis I: 3, 1
- ubiquinol-9 biosynthesis (eukaryotic): 3, 2
- chlorophyll a biosynthesis II: 3, 1
- monolignol glucosides biosynthesis: 3, 1
- gamma-linolenate biosynthesis II (animals): 3, 5
- molybdenum cofactor biosynthesis: 3, 2
- thioredoxin pathway: 3, 2
- C4 photosynthetic carbon assimilation cycle, PEPCK type: 3, 0
- itaconate biosynthesis I: 3, 0
- Fatty Acid Degradation: 2, 5
- Glycerophospholipid metabolism: 2, 2
- Amino sugar and nucleotide sugar metabolism: 2, 3
- Galactose metabolism: 2, 5
- Ascorbate and aldarate metabolism: 2, 1
- Fructose and mannose metabolism: 2, 2
- biotin biosynthesis I: 2, 6
- superpathway of purine nucleotides de novo biosynthesis II: 2, 2
- pyrimidine deoxyribonucleotides de novo biosynthesis III: 2, 2
- L-methionine biosynthesis II (plants): 2, 1
- superpathway of ammonia assimilation (plants): 2, 1
- pyridoxal 5'-phosphate biosynthesis II: 2, 2
- phylloquinol biosynthesis: 2, 2
- cutin biosynthesis: 2, 0
- thiazole biosynthesis III (eukaryotes): 2, 1
- assimilatory sulfate reduction II: 2, 1
- ribose phosphorylation: 2, 2
- sucrose degradation II (sucrose synthase): 2, 1
- pyruvate fermentation to ethanol II: 1, 4
- superpathway of chorismate metabolism: 1, 1
- S-methyl-L-methionine cycle: 1, 1
- Fatty acid elongation: 1, 4
- N-glucosylnicotinate metabolism: 1, 0
- Synthesis and degradation of ketone bodies: 1, 2
- Tyrosine metabolism: 1, 1
- L-lysine biosynthesis I: 1, 1
- beta-Alanine metabolism: 1, 2
- ATP biosynthesis: 1, 5
- superpathway of histidine, purine, and pyrimidine biosynthesis: 1, 1
- sporopollenin precursors biosynthesis: 1, 4
- Biosynthesis of unsaturated fatty acids: 1, 4
- glycerol-3-phosphate to cytochrome bo oxidase electron transfer: 1, 2
- L-methionine salvage from L-homocysteine: 1, 2
- aerobic respiration I (cytochrome c): 1, 9
- superpathway of cytosolic glycolysis (plants), pyruvate dehydrogenase and TCA cycle: 1, 4
- nitrate reduction II (assimilatory): 1, 1
- mannitol degradation II: 1, 4
- mixed acid fermentation: 1, 4
- plastoquinol-9 biosynthesis I: 1, 1
- UDP-beta-L-arabinose biosynthesis II (from beta-L-arabinose): 1, 2
- luteolin biosynthesis: 1, 48
- pyridine nucleotide cycling (plants): 1, 2
- methylerythritol phosphate pathway II: 1, 1
- 5'-deoxyadenosine degradation I: 1, 0

Biomass reaction Plant Leaf Core auto biomass: 30 H2O [cytosol_0] + 30.027 ATP [cytosol_0] + 0.0003 NAD [cytosol_0] + 0.00015 NADH [cytosol_0] + 0.0001 NADPH [cytosol_0] + 0.00013 NADP [cytosol_0] + 0.000136 CoA [cytosol_0] + 0.0001 FAD [cytosol_0] + 0.0001 Pyridoxal phosphate [cytosol_0] + 0.000543 S-Adenosyl-L-methionine [cytosol_0] + 0.13 L-Glutamate [cytosol_0] + 0.0757 Oxaloacetate [cytosol_0] + 0.15 Glycine [cytosol_0] + 0.161 L-Alanine [cytosol_0] + 0.026 GTP [cytosol_0] + 0.096 L-Lysine [cytosol_0] + 0.098 L-Aspartate [cytosol_0] + 0.0001 FMN [cytosol_0] + 0.11 L-Arginine [cytosol_0] + 0.026 CTP [cytosol_0] + 0.071 L-Glutamine [cytosol_0] + 0.1 L-Serine [cytosol_0] + 0.0001 TPP [cytosol_0] + 0.049 L-Methionine [cytosol_0] + 0.027 UTP [cytosol_0] + 0.024 L-Tryptophan [cytosol_0] + 0.074 L-Phenylalanine [cytosol_0] + 0.049 L-Tyrosine [cytosol_0] + 0.13 Glycerol-3-phosphate [cytosol_0] + 0.029 L-Cysteine [cytosol_0] + 0.0001 Tetrahydrofolate [cytosol_0] + 0.21 Cl- [cytosol_0] + 0.0001 BIOT [cytosol_0] + 0.172 L-Leucine [cytosol_0] + 0.03 dATP [cytosol_0] + 0.038 L-Histidine [cytosol_0] + 0.0001 5-10-Methylenetetrahydrofolate [cytosol_0] + 0.096 L-Proline [cytosol_0] + 0.037 L-Malate [cytosol_0] + 0.056 L-Asparagine [cytosol_0] + 0.013 Citrate [cytosol_0] + 0.127 L-Valine [cytosol_0] + 0.039 L-Lactate [cytosol_0] + 0.096 L-Threonine [cytosol_0] + 0.766 UDP-xylose [cytosol_0] + 0.0001 10-Formyltetrahydrofolate [cytosol_0] + 0.307 K+ [cytosol_0] + 0.329 Palmitate [cytosol_0] + 0.026 dGTP [cytosol_0] + 0.083 L-Isoleucine [cytosol_0] + 0.086 cis-Aconitate [cytosol_0] + 0.0001 5-Methyltetrahydrofolate [cytosol_0] + 0.0001 5-10-Methenyltetrahydrofolate [cytosol_0] + 0.026 dCTP [cytosol_0] + 0.03 TTP [cytosol_0] + 0.015 Oleate [cytosol_0] + 0.55 4-Coumarate [cytosol_0] + 0.001 Phosphopantetheine [cytosol_0] + 0.076 Ferulate [cytosol_0] + 0.011 ocdca [cytosol_0] + 0.0001 5-Formyltetrahydrofolate [cytosol_0] + 0.000975 Phytonadiol [stroma_0] + 0.0377 beta-D-Ribofuranose [cytosol_0] + 0.000155 Plastoquinol-9 [cytosol_0] + 1.59 ALPHA-D-GLUCOSE [cytosol_0] + 0.0001 2,3-dimethoxy-5-methyl-6-[(2E,6E,10E,14E,18E,22E,26E,30E)-3,7,11,15,19,23,27,31,35-nonamethylhexatriaconta-2,6,10,14,18,22,26,30,34-nonaen-1-yl]benzene-1,4-diol [cytosol_0] + 0.2271 FRUCTOSE [cytosol_0] => 30 ADP [cytosol_0] + 30 Phosphate [cytosol_0] + 0.218 PPi [cytosol_0] + 0.766 UDP [cytosol_0] + 30 H+ [cytosol_0] + Biomass [cytosol_0]

Biomass reaction Plant Leaf auto biomass: 30 H2O [cytosol_0] + 30.027 ATP [cytosol_0] + 0.0003 NAD [cytosol_0] + 0.00015 NADH [cytosol_0] + 0.0001 NADPH [cytosol_0] + 0.00013 NADP [cytosol_0] + 0.000136 CoA [cytosol_0] + 0.0001 FAD [cytosol_0] + 0.0001 Pyridoxal phosphate [cytosol_0] + 0.000543 S-Adenosyl-L-methionine [cytosol_0] + 0.13 L-Glutamate [cytosol_0] + 0.0757 Oxaloacetate [cytosol_0] + 0.15 Glycine [cytosol_0] + 0.161 L-Alanine [cytosol_0] + 0.026 GTP [cytosol_0] + 0.096 L-Lysine [cytosol_0] + 0.098 L-Aspartate [cytosol_0] + 0.0001 FMN [cytosol_0] + 0.11 L-Arginine [cytosol_0] + 0.026 CTP [cytosol_0] + 0.071 L-Glutamine [cytosol_0] + 0.1 L-Serine [cytosol_0] + 0.0001 TPP [cytosol_0] + 0.0066 L-Ascorbate [cytosol_0] + 0.049 L-Methionine [cytosol_0] + 0.027 UTP [cytosol_0] + 0.024 L-Tryptophan [cytosol_0] + 0.074 L-Phenylalanine [cytosol_0] + 0.049 L-Tyrosine [cytosol_0] + 0.13 Glycerol-3-phosphate [cytosol_0] + 0.029 L-Cysteine [cytosol_0] + 0.0001 Tetrahydrofolate [cytosol_0] + 0.21 Cl- [cytosol_0] + 0.0001 BIOT [cytosol_0] + 0.172 L-Leucine [cytosol_0] + 0.03 dATP [cytosol_0] + 0.038 L-Histidine [cytosol_0] + 0.0001 5-10-Methylenetetrahydrofolate [cytosol_0] + 0.096 L-Proline [cytosol_0] + 0.037 L-Malate [cytosol_0] + 0.056 L-Asparagine [cytosol_0] + 0.013 Citrate [cytosol_0] + 0.127 L-Valine [cytosol_0] + 0.039 L-Lactate [cytosol_0] + 0.096 L-Threonine [cytosol_0] + 0.766 UDP-xylose [cytosol_0] + 0.0001 10-Formyltetrahydrofolate [cytosol_0] + 0.307 K+ [cytosol_0] + 0.329 Palmitate [cytosol_0] + 0.026 dGTP [cytosol_0] + 0.083 L-Isoleucine [cytosol_0] + 0.086 cis-Aconitate [cytosol_0] + 0.0001 5-Methyltetrahydrofolate [cytosol_0] + 0.0001 5-10-Methenyltetrahydrofolate [cytosol_0] + 0.026 dCTP [cytosol_0] + 0.03 TTP [cytosol_0] + 0.015 Oleate [cytosol_0] + 0.55 4-Coumarate [cytosol_0] + 0.001 Phosphopantetheine [cytosol_0] + 0.076 Ferulate [cytosol_0] + 0.011 ocdca [cytosol_0] + 0.0026 beta-Carotene [cytosol_0] + 0.00033 Vitamin E [cytosol_0] + 0.0001 5-Formyltetrahydrofolate [cytosol_0] + 0.000975 Phytonadiol [stroma_0] + 0.0377 beta-D-Ribofuranose [cytosol_0] + 0.000155 Plastoquinol-9 [cytosol_0] + 1.59 ALPHA-D-GLUCOSE [cytosol_0] + 0.0001 2,3-dimethoxy-5-methyl-6-[(2E,6E,10E,14E,18E,22E,26E,30E)-3,7,11,15,19,23,27,31,35-nonamethylhexatriaconta-2,6,10,14,18,22,26,30,34-nonaen-1-yl]benzene-1,4-diol [cytosol_0] + 0.2271 FRUCTOSE [cytosol_0] => 30 ADP [cytosol_0] + 30 Phosphate [cytosol_0] + 0.218 PPi [cytosol_0] + 0.766 UDP [cytosol_0] + 30 H+ [cytosol_0] + Biomass [cytosol_0]